model_modified (SysBioChalmers/EnzymeConstrained_humanModels): Glycosylphosphatidylinositol (GPI)-anchor biosynthesis
Organism: Homo sapiens
28 reactions and 24 genes.

1. HMR_8379, EC 2.4.1.198
   PI pool + UDP-N-acetylglucosamine → H+ + N-acetyl-D-glucosaminylphosphatidylinositol + UDP  (cytosol)
   Genes: (PIGQ and PIGH and PIGC and PIGA) or HERC3 or PYURF or PIGP

2. HMR_8380, EC 3.5.1.89
   H2O + N-acetyl-D-glucosaminylphosphatidylinositol → 6-(alpha-D-glucosaminyl)-1-phosphatidyl-1D-myo-inositol + acetate  (cytosol)
   Genes: PIGL

3. HMR_7185, EC 2.4.1.198
   PI pool + UDP-N-acetylglucosamine → H+ + N-acetyl-D-glucosaminylphosphatidylinositol + UDP  (endoplasmic reticulum)
   Genes: (PIGQ and PIGH and PIGC and PIGA) or HERC3 or PYURF or PIGP

4. HMR_7186, EC 3.5.1.89
   H2O + N-acetyl-D-glucosaminylphosphatidylinositol → 6-(alpha-D-glucosaminyl)-1-phosphatidyl-1D-myo-inositol + acetate  (endoplasmic reticulum)
   Genes: PIGL

5. HMR_7187, EC 2.3.-.-
   6-(alpha-D-glucosaminyl)-1-phosphatidyl-1D-myo-inositol + palmitoyl-CoA → CoA + glucosaminyl-acylphosphatidylinositol  (endoplasmic reticulum)
   Genes: PIGW

6. HMR_8383, EC 2.4.1.-
   dolichyl-phosphate-D-mannose + glucosaminyl-acylphosphatidylinositol → dolichyl-phosphate + mgacpail heparan sulfate  (endoplasmic reticulum)
   Genes: PIGM and PIGX

7. HMR_8384, EC 2.4.1.-
   dolichyl-phosphate-D-mannose + mgacpail heparan sulfate → dolichyl-phosphate + m2gacpail heparan sulfate  (endoplasmic reticulum)
   Genes: PIGV

8. HMR_8385, EC 2.4.1.-
   dolichyl-phosphate-D-mannose + m2gacpail heparan sulfate → dolichyl-phosphate + m3gacpail heparan sulfate  (endoplasmic reticulum)
   Genes: PIGB

9. HMR_8393
   m3gacpail heparan sulfate + PE-LD pool → 1,2-diacylglycerol-LD-PE pool + em3gacpail heparan sulfate  (endoplasmic reticulum)
   Genes: PIGF or PIGO or PIGG

10. HMR 8395
   em3gacpail heparan sulfate + PE-LD pool → 1,2-diacylglycerol-LD-PE pool + emem2gacpail heparan sulfate  (endoplasmic reticulum)
   Genes: PIGF or PIGG

11. HMR 8399, EC 2.7.-.-
   emem2gacpail heparan sulfate + PE-LD pool → 1,2-diacylglycerol-LD-PE pool + gpi heparan sulfate  (endoplasmic reticulum)
   Genes: PIGN

12. HMR_8404
   glycophosphatidylinositol-(GPI)-anchored-protein-precursor + gpi heparan sulfate → gpi_prot heparan sulfate + gpi_sig  (endoplasmic reticulum)
   Genes: PIGS and PIGU and PIGT and PIGK and GPAA1

13. HMR_8405, EC 3.1.-.-
   gpi_prot heparan sulfate + H2O → dgpi_prot heparan sulfate + H+ + palmitate  (endoplasmic reticulum)
   Genes: PGAP1

14. HMR 8397, EC 2.7.-.-
   em3gacpail heparan sulfate + PE-LD pool → 1,2-diacylglycerol-LD-PE pool + em2emgacpail heparan sulfate  (endoplasmic reticulum)
   Genes: PIGN

15. HMR_8390, EC 2.4.1.-
   dolichyl-phosphate-D-mannose + em2emgacpail heparan sulfate → dolichyl-phosphate + mem2emgacpail heparan sulfate  (endoplasmic reticulum)
   Genes: PIGZ

16. HMR_8407
   glycophosphatidylinositol-(GPI)-anchored-protein-precursor + mem2emgacpail heparan sulfate → gpi_sig + mem2emgacpail_prot heparan sulfate  (endoplasmic reticulum)
   Genes: PIGS and PIGU and PIGT and PIGK and GPAA1

17. HMR_8398
   em2emgacpail heparan sulfate + PE-LD pool → 1,2-diacylglycerol-LD-PE pool + gpi heparan sulfate  (endoplasmic reticulum)
   Genes: PIGF or PIGG

18. HMR_8402
   em2emgacpail heparan sulfate + glycophosphatidylinositol-(GPI)-anchored-protein-precursor → em2emgacpail_prot heparan sulfate + gpi_sig  (endoplasmic reticulum)
   Genes: PIGS and PIGU and PIGT and PIGK and GPAA1

19. HMR_8403, EC 3.1.-.-
   em2emgacpail_prot heparan sulfate + H2O → dem2emgacpail_prot heparan sulfate + H+ + palmitate  (endoplasmic reticulum)
   Genes: PGAP1

20. HMR_8394, EC 2.7.-.-
   m3gacpail heparan sulfate + PE-LD pool → 1,2-diacylglycerol-LD-PE pool + m2emgacpail heparan sulfate  (endoplasmic reticulum)
   Genes: PIGN

21. HMR_8389, EC 2.4.1.-
   dolichyl-phosphate-D-mannose + m2emgacpail heparan sulfate → dolichyl-phosphate + m3emgacpail heparan sulfate  (endoplasmic reticulum)
   Genes: PIGZ

22. HMR_8401
   m3emgacpail heparan sulfate + PE-LD pool → 1,2-diacylglycerol-LD-PE pool + mem2emgacpail heparan sulfate  (endoplasmic reticulum)
   Genes: PIGF or PIGO or PIGG

23. HMR_8396
   m2emgacpail heparan sulfate + PE-LD pool → 1,2-diacylglycerol-LD-PE pool + em2emgacpail heparan sulfate  (endoplasmic reticulum)
   Genes: PIGF or PIGO or PIGG

24. HMR_8406
   glycophosphatidylinositol-(GPI)-anchored-protein-precursor + m3gacpail heparan sulfate → gpi_sig + m3gacpail_prot heparan sulfate  (endoplasmic reticulum)
   Genes: PIGS and PIGU and PIGT and PIGK and GPAA1

25. HMR_8392, EC 2.7.-.-
   m2gacpail heparan sulfate + PE-LD pool → 1,2-diacylglycerol-LD-PE pool + memgacpail heparan sulfate  (endoplasmic reticulum)
   Genes: PIGN

26. HMR_8388, EC 2.4.1.-
   dolichyl-phosphate-D-mannose + memgacpail heparan sulfate → dolichyl-phosphate + m2emgacpail heparan sulfate  (endoplasmic reticulum)
   Genes: PIGB

27. HMR_8391, EC 2.7.-.-
   mgacpail heparan sulfate + PE-LD pool → 1,2-diacylglycerol-LD-PE pool + emgacpail heparan sulfate  (endoplasmic reticulum)
   Genes: PIGN

28. HMR_8387, EC 2.4.1.-
   dolichyl-phosphate-D-mannose + emgacpail heparan sulfate → dolichyl-phosphate + memgacpail heparan sulfate  (endoplasmic reticulum)
   Genes: PIGV